inosine-5'-phosphate biosynthesis III in Maribacter algarum (ex Zhang et al. 2020)
Subsystem of Maribacter_algarum (AuReMe/HoloInteract), a genome-scale metabolic model of Maribacter algarum (ex Zhang et al. 2020). It holds 5 reactions and 6 genes.

1. bifunctional phosphoribosylaminoimidazolecarboxamide formyltransferase/IMP cyclohydrolase
   IMP + H2O <-> 5-formamido-1-(5-phospho-D-ribosyl)-imidazole-4-carboxamide  (cytosol)
   Genes: FEE95_RS08755

2. 5-(carboxyamino)imidazole ribonucleotide synthase
   5-amino-1-(5-phospho-β-D-ribosyl)imidazole + ATP + hydrogencarbonate -> 2 H+ + N5-carboxyaminoimidazole ribonucleotide + ADP + phosphate  (cytosol)
   Genes: FEE95_RS01635

3. 5-(carboxyamino)imidazole ribonucleotide mutase
   N5-carboxyaminoimidazole ribonucleotide -> 5-amino-1-(5-phospho-D-ribosyl)imidazole-4-carboxylate  (cytosol)
   Genes: FEE95_RS01640

4. phosphoribosylaminoimidazolesuccinocarboxamide synthase
   ATP + 5-amino-1-(5-phospho-D-ribosyl)imidazole-4-carboxylate + L-aspartate -> H+ + ADP + phosphate + 5'-phosphoribosyl-4-(N-succinocarboxamide)-5-aminoimidazole  (cytosol)
   Genes: FEE95_RS17770

5. adenylosuccinate lyase
   5'-phosphoribosyl-4-(N-succinocarboxamide)-5-aminoimidazole -> fumarate + 5-amino-1-(5-phospho-D-ribosyl)imidazole-4-carboxamide  (cytosol)
   Genes: (FEE95_RS17370) or (FEE95_RS17365)

Genes: FEE95_RS17370, FEE95_RS17365, FEE95_RS08755, FEE95_RS01635, FEE95_RS01640, FEE95_RS17770